One subsystem of bin15.mdl (vicru93/Community-scale-metabolic-modelling-in-AD), a genome-scale metabolic model of an organism or community that the file does not name: 17 reactions and 6 genes.
The model file names no subsystems; reactions are grouped by the subsystem or pathway that their identifiers have in BiGG, VMH, KEGG or MetaCyc, so a group may be only a fragment of its pathway.

- ATP + H+ + Cob(I)yrinate diamide -> Triphosphate + Adenosyl cobyrinate diamide in the cytosol. ATP:cob(I)yrinic acid-a,c-diamide Cobeta-adenosyltransferase (EC 2.5.1.17), encoded by bin15.fa_assembly.RAST.CDS.495_mRNA and bin15.fa_assembly.RAST.CDS.495.
- 2 ATP + Reduced-Flavoproteins + 2 Cbi(II) <-> 3 H+ + 2 Triphosphate + 2 Adenosyl cobinamide + Oxidized-Flavoproteins in the cytosol. [c0] (EC 2.5.1.17), encoded by bin15.fa_assembly.RAST.CDS.495_mRNA and bin15.fa_assembly.RAST.CDS.495.
- ATP + Cbl <-> Calomide + Triphosphate in the cytosol. ATP:cob(I)alamin Co-beta-adenosyltransferase (EC 2.5.1.17), encoded by bin15.fa_assembly.RAST.CDS.495_mRNA and bin15.fa_assembly.RAST.CDS.495.
- ATP + Adenosyl cobinamide -> Adenosyl cobinamide phosphate + ADP + H+ in the cytosol. Adenosyl cobinamide kinase (EC 2.7.1.156), no gene assigned.
- GTP + Adenosyl cobinamide phosphate -> Adenosylcobinamide-GDP + PPi + H+ in the cytosol. Adenosyl cobinamide phosphate guanyltransferase (EC 2.7.7.62), no gene assigned.
- alpha-Ribazole + Adenosylcobinamide-GDP -> H+ + GMP + Calomide in the cytosol. Adenosylcobalamin 5'-phosphate synthase (EC 2.7.8.26), no gene assigned.
- ATP + H+ + Cobinamide -> Triphosphate + Adenosyl cobinamide in the cytosol. ATP:cobinamide Cobeta-adenosyltransferase (EC 2.5.1.17), encoded by bin15.fa_assembly.RAST.CDS.495_mRNA and bin15.fa_assembly.RAST.CDS.495.
- 2 H2O + 2 ATP + 2 L-Glutamine + Cobyrinate -> 2 ADP + 2 Phosphate + 2 L-Glutamate + 2 H+ + Cob(II)yrinate diamide in the cytosol. cobyrinate:L-glutamine amido-ligase (ADP-forming) (EC 6.3.5.11), encoded by bin15.fa_assembly.RAST.CDS.1326 and bin15.fa_assembly.RAST.CDS.1326_mRNA.
- O2 + 4 H+ + 4 Fe2+ -> 2 H2O + 4 fe3 in the cytosol. Fe(II):oxygen oxidoreductase (EC 1.16.3.1), encoded by bin15.fa_assembly.RAST.CDS.118_mRNA and bin15.fa_assembly.RAST.CDS.118.
- 2 5-Aminolevulinate -> 2 H2O + H+ + Porphobilinogen in the cytosol. 5-aminolevulinate hydro-lyase (adding 5-aminolevulinate and cyclizing; porphobilinogen-forming) (EC 4.2.1.24), no gene assigned.
- 4 Porphobilinogen + H2O -> Hydroxymethylbilane + 4 NH3 in the cytosol. porphobilinogen:(4-[2-carboxyethyl]-3-[carboxymethyl]pyrrol-2-yl)methyltransferase (hydrolysing) (EC 2.5.1.61, 4.3.1.8), no gene assigned.
- Hydroxymethylbilane -> UroporphyrinogenIII + H2O in the cytosol. Hydroxymethylbilane hydro-lyase(cyclizing) (EC 4.2.1.75), no gene assigned.
- 4 H+ + UroporphyrinogenIII -> 4 CO2 + CoproporphyrinogenIII in the cytosol. Uroporphyrinogen-III carboxy-lyase (EC 4.1.1.37), no gene assigned.
- CoproporphyrinogenIII + 2 S-Adenosyl-L-methionine -> 2 CO2 + 2 L-Methionine + ProtoporphyrinogenIX + 2 5'-Deoxyadenosine in the cytosol. coproporphyrinogen-III:S-adenosyl-L-methionine oxidoreductase(decarboxylating) (EC 1.3.98.3, 1.3.99.22), no gene assigned.
- Nicotinate ribonucleotide + Dimethylbenzimidazole -> H+ + Niacin + alpha-Ribazole 5'-phosphate in the cytosol. Nicotinate-nucleotide:dimethylbenzimidazole phospho-D-ribosyltransferase (EC 2.4.2.21), no gene assigned.
- alpha-Ribazole 5'-phosphate + H2O -> alpha-Ribazole + Phosphate in the cytosol. alpha-ribazole 5-phosphate phosphatase (EC 3.1.3.73), no gene assigned.
- Protoporphyrin + Fe2+ -> Heme + 2 H+ in the cytosol. protoheme ferro-lyase (protoporphyrin-forming) (EC 4.99.1.1), no gene assigned.

Genes: bin15.fa_assembly.RAST.CDS.495_mRNA, bin15.fa_assembly.RAST.CDS.495, bin15.fa_assembly.RAST.CDS.1326, bin15.fa_assembly.RAST.CDS.1326_mRNA, bin15.fa_assembly.RAST.CDS.118_mRNA, bin15.fa_assembly.RAST.CDS.118

Subsystem: Porphyrin and chlorophyll metabolism